Lysine degradation in Neisseria gonorrhoeae TCDC-NG08107
Subsystem of Path2Models BMID000000142191, a genome-scale metabolic model of Neisseria gonorrhoeae TCDC-NG08107. It holds 2 reactions and 2 genes.
The model assigns no subsystems; reactions are grouped by the KEGG pathway of their KEGG reaction, so a group may be only a fragment of its pathway. Arrows are two-way because the pipeline did not curate directions.

reaction | equation | compartment | EC | gene rule | PMID
2-Oxoadipate:lipoamde 2-oxidoreductase(decarboxylating and acceptor-succinylating) | 2 H(+) + 2-oxoadipate(2-) + Enzyme N6-(lipoyl)lysine ⇌ CO(2) + [Dihydrolipoyllysine-residue succinyltransferase] S-glutaryldihydrolipoyllysine | intracellular | 1.2.4.2 | NGTW08_0704 | -
Glutaryl-CoA:dihydrolipoamide S-succinyltransferase | dihydrolipoylprotein + glutaryl-CoA(5-) ⇌ CoA + [Dihydrolipoyllysine-residue succinyltransferase] S-glutaryldihydrolipoyllysine | intracellular | 2.3.1.61 | NGTW08_0705 | -